Secondary Metabolites: Enterobacterial Common Antigen Biosynthesis (SMP0666122)

Organism: Pseudomonas aeruginosa
Category: Metabolite Pathway / Metabolic
Propagated by homology from SMP0000975

Summary:
The biosynthesis of a enterobacterial common antigen can begin with a di-trans,octa-cis-undecaprenyl phosphate interacts with a Uridine diphosphate-N-acetylglucosamine through undecaprenyl-phosphate α-N-acetylglucosaminyl transferase resulting in a N-acetyl-α-D-glucosaminyl-diphospho-ditrans,octacis-undecaprenol and a Uridine 5'-monophosphate. The N-acetyl-α-D-glucosaminyl-diphospho-ditrans,octacis-undecaprenol then reacts with an UDP-ManNAcA from the Amino sugar and nucleotide sugar metabolism pathway. This reaction is metabolized by a UDP-N-acetyl-D-mannosaminuronic acid transferase resulting in a uridine 5' diphosphate, a hydrogen ion and a Undecaprenyl N-acetyl-glucosaminyl-N-acetyl-mannosaminuronate-4-acetamido-4,6-dideoxy-D-galactose pyrophosphate. Glucose 1 phosphate can be metabolize by interacting with a hydrogen ion and a thymidine 5-triphosphate by either reacting with a dTDP-glucose pyrophosphorylase or a dTDP-glucose pyrophosphorylase 2 resulting in the release of a pyrophosphate and a dTDP-D-glucose. The latter compound is then dehydrated through an dTDP-glucose 4,6-dehydratase 2 resulting in water and dTDP-4-dehydro-6-deoxy-D-glucose. The latter compound interacts with L-glutamic acid through a dTDP-4-dehydro-6-deoxy-D-glucose transaminase resulting in the release of oxoglutaric acid and dTDP-thomosamine. The latter compound interacts with acetyl-coa through a dTDP-fucosamine acetyltransferase resulting in a Coenzyme A, a hydrogen Ion and a TDP-Fuc4NAc. Undecaprenyl N-acetyl-glucosaminyl-N-acetyl-mannosaminuronate-4-acetamido-4,6-dideoxy-D-galactose pyrophosphate then interacts with a TDP--Fuc4NAc through a 4-acetamido-4,6-dideoxy-D-galactose transferase resulting in a hydrogen ion, a dTDP and a Undecaprenyl N-acetyl-glucosaminyl-N-acetyl-mannosaminuronate-4-acetamido-4,6-dideoxy-D-galactose pyrophosphate. This compound is then transported through a protein wzxE into the periplasmic space so that it can be incorporated into the outer membrane.